# Metabolic pathways - Mycobacterium lentiflavum (part 1 of 8)
KEGG pathway mlw01100
Organism: Mycobacterium lentiflavum (Prokaryotes > Bacteria > Actinomycetota > Mycobacterium)
The steps and any description are KEGG's general ones. This genome's genes are matched to them by orthology.
Class: Pathway map

## Fatty acid biosynthesis, elongation (module M00083, complete in this genome)
1. Acetyl-[acyl-carrier protein] + Malonyl-[acyl-carrier protein] <=> Acetoacetyl-[acp]. Acetyl-[acyl-carrier protein] + Malonyl-[acyl-carrier protein] <=> Acetoacetyl-[acp] + CO2 + Acyl-carrier protein (R04355, EC 2.3.1.-). Catalysed by fatty acid synthase, bacteria type: MJO58_19460.
2. Acetoacetyl-[acp] <=> (3R)-3-Hydroxybutanoyl-[acyl-carrier protein]. (3R)-3-Hydroxybutanoyl-[acyl-carrier protein] + NADP+ <=> Acetoacetyl-[acp] + NADPH + H+ (R04533, EC 1.1.1.100, 2.3.1.-). Catalysed by 3-oxoacyl-[acyl-carrier protein] reductase: MJO58_01010, MJO58_02350, MJO58_04085, MJO58_06475, MJO58_15755, fabG (MJO58_19900), MJO58_20305, MJO58_25025; fatty acid synthase, bacteria type: MJO58_19460.
3. (3R)-3-Hydroxybutanoyl-[acyl-carrier protein] <=> But-2-enoyl-[acyl-carrier protein]. (3R)-3-Hydroxybutanoyl-[acyl-carrier protein] <=> But-2-enoyl-[acyl-carrier protein] + H2O (R04428, EC 2.3.1.-). Catalysed by fatty acid synthase, bacteria type: MJO58_19460.
4. But-2-enoyl-[acyl-carrier protein] <=> Butyryl-[acp]. Butyryl-[acp] + NAD+ <=> But-2-enoyl-[acyl-carrier protein] + NADH + H+ (R04429, EC 1.3.1.9, 2.3.1.-). Catalysed by enoyl-[acyl-carrier protein] reductase II: MJO58_14525; fatty acid synthase, bacteria type: MJO58_19460.
5. Butyryl-[acp] + Malonyl-[acyl-carrier protein] <=> 3-Oxohexanoyl-[acp]. Butyryl-[acp] + Malonyl-[acyl-carrier protein] <=> 3-Oxohexanoyl-[acp] + CO2 + Acyl-carrier protein (R04952, EC 2.3.1.-). Catalysed by fatty acid synthase, bacteria type: MJO58_19460.
6. 3-Oxohexanoyl-[acp] <=> (3R)-3-Hydroxyhexanoyl-[acyl-carrier protein]. (3R)-3-Hydroxyhexanoyl-[acyl-carrier protein] + NADP+ <=> 3-Oxohexanoyl-[acp] + NADPH + H+ (R04953, EC 1.1.1.100, 2.3.1.-). Catalysed by 3-oxoacyl-[acyl-carrier protein] reductase: MJO58_01010, MJO58_02350, MJO58_04085, MJO58_06475, MJO58_15755, fabG, MJO58_20305, MJO58_25025; fatty acid synthase, bacteria type: MJO58_19460.
7. (3R)-3-Hydroxyhexanoyl-[acyl-carrier protein] <=> trans-Hex-2-enoyl-[acp]. (3R)-3-Hydroxyhexanoyl-[acyl-carrier protein] <=> trans-Hex-2-enoyl-[acp] + H2O (R04954, EC 2.3.1.-). Catalysed by fatty acid synthase, bacteria type: MJO58_19460.
8. trans-Hex-2-enoyl-[acp] <=> Hexanoyl-[acp]. Hexanoyl-[acp] + NAD+ <=> trans-Hex-2-enoyl-[acp] + NADH + H+ (R04955, EC 1.3.1.9, 2.3.1.-). Catalysed by enoyl-[acyl-carrier protein] reductase II: MJO58_14525; fatty acid synthase, bacteria type: MJO58_19460.
9. Hexanoyl-[acp] + Malonyl-[acyl-carrier protein] <=> 3-Oxooctanoyl-[acp]. Hexanoyl-[acp] + Malonyl-[acyl-carrier protein] <=> 3-Oxooctanoyl-[acp] + CO2 + Acyl-carrier protein (R04957, EC 2.3.1.-). Catalysed by fatty acid synthase, bacteria type: MJO58_19460.
10. 3-Oxooctanoyl-[acp] <=> (3R)-3-Hydroxyoctanoyl-[acyl-carrier protein]. (3R)-3-Hydroxyoctanoyl-[acyl-carrier protein] + NADP+ <=> 3-Oxooctanoyl-[acp] + NADPH + H+ (R04536, EC 1.1.1.100, 2.3.1.-). Catalysed by 3-oxoacyl-[acyl-carrier protein] reductase: MJO58_01010, MJO58_02350, MJO58_04085, MJO58_06475, MJO58_15755, fabG, MJO58_20305, MJO58_25025; fatty acid synthase, bacteria type: MJO58_19460.
11. (3R)-3-Hydroxyoctanoyl-[acyl-carrier protein] <=> trans-Oct-2-enoyl-[acp]. (3R)-3-Hydroxyoctanoyl-[acyl-carrier protein] <=> trans-Oct-2-enoyl-[acp] + H2O (R04537, EC 2.3.1.-). Catalysed by fatty acid synthase, bacteria type: MJO58_19460.
12. trans-Oct-2-enoyl-[acp] <=> Octanoyl-[acp]. Octanoyl-[acp] + NAD+ <=> trans-Oct-2-enoyl-[acp] + NADH + H+ (R04958, EC 1.3.1.9, 2.3.1.-). Catalysed by enoyl-[acyl-carrier protein] reductase II: MJO58_14525; fatty acid synthase, bacteria type: MJO58_19460.
13. Octanoyl-[acp] + Malonyl-[acyl-carrier protein] <=> 3-Oxodecanoyl-[acp]. Octanoyl-[acp] + Malonyl-[acyl-carrier protein] <=> 3-Oxodecanoyl-[acp] + CO2 + Acyl-carrier protein (R04960, EC 2.3.1.-). Catalysed by fatty acid synthase, bacteria type: MJO58_19460.
14. 3-Oxodecanoyl-[acp] <=> (3R)-3-Hydroxydecanoyl-[acyl-carrier protein]. (3R)-3-Hydroxydecanoyl-[acyl-carrier protein] + NADP+ <=> 3-Oxodecanoyl-[acp] + NADPH (R04534, EC 1.1.1.100, 2.3.1.-). Catalysed by 3-oxoacyl-[acyl-carrier protein] reductase: MJO58_01010, MJO58_02350, MJO58_04085, MJO58_06475, MJO58_15755, fabG, MJO58_20305, MJO58_25025; fatty acid synthase, bacteria type: MJO58_19460.
15. (3R)-3-Hydroxydecanoyl-[acyl-carrier protein] <=> trans-Dec-2-enoyl-[acp]. (3R)-3-Hydroxydecanoyl-[acyl-carrier protein] <=> trans-Dec-2-enoyl-[acp] + H2O (R04535, EC 2.3.1.-). Catalysed by fatty acid synthase, bacteria type: MJO58_19460.
16. trans-Dec-2-enoyl-[acp] <=> Decanoyl-[acp]. Decanoyl-[acp] + NAD+ <=> trans-Dec-2-enoyl-[acp] + NADH + H+ (R04961, EC 1.3.1.9, 2.3.1.-). Catalysed by enoyl-[acyl-carrier protein] reductase II: MJO58_14525; fatty acid synthase, bacteria type: MJO58_19460.
17. Decanoyl-[acp] + Malonyl-[acyl-carrier protein] <=> 3-Oxododecanoyl-[acp]. Decanoyl-[acp] + Malonyl-[acyl-carrier protein] <=> 3-Oxododecanoyl-[acp] + CO2 + Acyl-carrier protein (R04963, EC 2.3.1.-). Catalysed by fatty acid synthase, bacteria type: MJO58_19460.
18. 3-Oxododecanoyl-[acp] <=> (3R)-3-Hydroxydodecanoyl-[acyl-carrier protein]. (3R)-3-Hydroxydodecanoyl-[acyl-carrier protein] + NADP+ <=> 3-Oxododecanoyl-[acp] + NADPH + H+ (R04964, EC 1.1.1.100, 2.3.1.-). Catalysed by 3-oxoacyl-[acyl-carrier protein] reductase: MJO58_01010, MJO58_02350, MJO58_04085, MJO58_06475, MJO58_15755, fabG, MJO58_20305, MJO58_25025; fatty acid synthase, bacteria type: MJO58_19460.
19. (3R)-3-Hydroxydodecanoyl-[acyl-carrier protein] <=> trans-Dodec-2-enoyl-[acp]. (3R)-3-Hydroxydodecanoyl-[acyl-carrier protein] <=> trans-Dodec-2-enoyl-[acp] + H2O (R04965, EC 2.3.1.-). Catalysed by fatty acid synthase, bacteria type: MJO58_19460.
20. trans-Dodec-2-enoyl-[acp] <=> Dodecanoyl-[acyl-carrier protein]. Dodecanoyl-[acyl-carrier protein] + NAD+ <=> trans-Dodec-2-enoyl-[acp] + NADH + H+ (R04724, EC 1.3.1.9, 2.3.1.-). Catalysed by enoyl-[acyl-carrier protein] reductase II: MJO58_14525; fatty acid synthase, bacteria type: MJO58_19460.
21. Dodecanoyl-[acyl-carrier protein] + Malonyl-[acyl-carrier protein] <=> 3-Oxotetradecanoyl-[acp]. Dodecanoyl-[acyl-carrier protein] + Malonyl-[acyl-carrier protein] <=> 3-Oxotetradecanoyl-[acp] + CO2 + Acyl-carrier protein (R04726, EC 2.3.1.-). Catalysed by fatty acid synthase, bacteria type: MJO58_19460.
22. 3-Oxotetradecanoyl-[acp] <=> (3R)-3-Hydroxytetradecanoyl-[acyl-carrier protein]. (3R)-3-Hydroxytetradecanoyl-[acyl-carrier protein] + NADP+ <=> 3-Oxotetradecanoyl-[acp] + NADPH + H+ (R04566, EC 1.1.1.100, 2.3.1.-). Catalysed by 3-oxoacyl-[acyl-carrier protein] reductase: MJO58_01010, MJO58_02350, MJO58_04085, MJO58_06475, MJO58_15755, fabG, MJO58_20305, MJO58_25025; fatty acid synthase, bacteria type: MJO58_19460.
23. (3R)-3-Hydroxytetradecanoyl-[acyl-carrier protein] <=> trans-Tetradec-2-enoyl-[acp]. (3R)-3-Hydroxytetradecanoyl-[acyl-carrier protein] <=> trans-Tetradec-2-enoyl-[acp] + H2O (R04568, EC 2.3.1.-). Catalysed by fatty acid synthase, bacteria type: MJO58_19460.
24. trans-Tetradec-2-enoyl-[acp] <=> Tetradecanoyl-[acp]. Tetradecanoyl-[acp] + NAD+ <=> trans-Tetradec-2-enoyl-[acp] + NADH + H+ (R04966, EC 1.3.1.9, 2.3.1.-). Catalysed by enoyl-[acyl-carrier protein] reductase II: MJO58_14525; fatty acid synthase, bacteria type: MJO58_19460.
25. Tetradecanoyl-[acp] + Malonyl-[acyl-carrier protein] <=> 3-Oxohexadecanoyl-[acp]. Tetradecanoyl-[acp] + Malonyl-[acyl-carrier protein] <=> 3-Oxohexadecanoyl-[acp] + CO2 + Acyl-carrier protein (R04968, EC 2.3.1.-). Catalysed by fatty acid synthase, bacteria type: MJO58_19460.
26. 3-Oxohexadecanoyl-[acp] <=> (3R)-3-Hydroxypalmitoyl-[acyl-carrier protein]. (3R)-3-Hydroxypalmitoyl-[acyl-carrier protein] + NADP+ <=> 3-Oxohexadecanoyl-[acp] + NADPH + H+ (R04543, EC 1.1.1.100, 2.3.1.-). Catalysed by 3-oxoacyl-[acyl-carrier protein] reductase: MJO58_01010, MJO58_02350, MJO58_04085, MJO58_06475, MJO58_15755, fabG, MJO58_20305, MJO58_25025; fatty acid synthase, bacteria type: MJO58_19460.
27. (3R)-3-Hydroxypalmitoyl-[acyl-carrier protein] <=> trans-Hexadec-2-enoyl-[acp]. (3R)-3-Hydroxypalmitoyl-[acyl-carrier protein] <=> trans-Hexadec-2-enoyl-[acp] + H2O (R04544, EC 2.3.1.-). Catalysed by fatty acid synthase, bacteria type: MJO58_19460.
28. trans-Hexadec-2-enoyl-[acp] <=> Hexadecanoyl-[acp]. Hexadecanoyl-[acp] + NAD+ <=> trans-Hexadec-2-enoyl-[acp] + NADH + H+ (R04969, EC 1.3.1.9, 2.3.1.-). Catalysed by enoyl-[acyl-carrier protein] reductase II: MJO58_14525; fatty acid synthase, bacteria type: MJO58_19460.

## beta-Oxidation (module M00087, complete in this genome)
1. Palmitoyl-CoA <=> trans-Hexadec-2-enoyl-CoA. Palmitoyl-CoA + FAD <=> trans-Hexadec-2-enoyl-CoA + FADH2 (R01279, EC 1.3.3.6, 1.3.8.7, 1.3.8.8). Catalysed by acyl-CoA oxidase: MJO58_18195; acyl-CoA dehydrogenase: MJO58_00220, MJO58_00795, MJO58_01515, MJO58_01685, MJO58_02280, MJO58_07140, MJO58_07200, MJO58_07840, MJO58_12960, MJO58_15385, MJO58_22725, MJO58_23690, MJO58_26530; long-chain-acyl-CoA dehydrogenase: MJO58_09800, MJO58_17320.
2. trans-Hexadec-2-enoyl-CoA <=> (S)-3-Hydroxyhexadecanoyl-CoA. (S)-3-Hydroxyhexadecanoyl-CoA <=> trans-Hexadec-2-enoyl-CoA + H2O (R04738, EC 4.2.1.17). Catalysed by enoyl-CoA hydratase: MJO58_11400, MJO58_19255, MJO58_21590; 3-hydroxyacyl-CoA dehydrogenase / enoyl-CoA hydratase / 3-hydroxybutyryl-CoA epimerase: MJO58_23340.
3. (S)-3-Hydroxyhexadecanoyl-CoA <=> 3-Oxopalmitoyl-CoA. (S)-3-Hydroxyhexadecanoyl-CoA + NAD+ <=> 3-Oxopalmitoyl-CoA + NADH + H+ (R04737, EC 1.1.1.35). Catalysed by 3-hydroxyacyl-CoA dehydrogenase / enoyl-CoA hydratase / 3-hydroxybutyryl-CoA epimerase: MJO58_23340.
4. 3-Oxopalmitoyl-CoA <=> Tetradecanoyl-CoA + Acetyl-CoA. Tetradecanoyl-CoA + Acetyl-CoA <=> CoA + 3-Oxopalmitoyl-CoA (R03991, EC 2.3.1.16). Catalysed by acetyl-CoA acyltransferase: MJO58_24955, MJO58_25015, MJO58_06420, MJO58_09445, MJO58_21185, MJO58_23680.
5. Tetradecanoyl-CoA <=> trans-Tetradec-2-enoyl-CoA. Tetradecanoyl-CoA + FAD <=> trans-Tetradec-2-enoyl-CoA + FADH2 (R03990, EC 1.3.3.6, 1.3.8.7, 1.3.8.8). Catalysed by acyl-CoA oxidase: MJO58_18195; acyl-CoA dehydrogenase: MJO58_00220, MJO58_00795, MJO58_01515, MJO58_01685, MJO58_02280, MJO58_07140, MJO58_07200, MJO58_07840, MJO58_12960, MJO58_15385, MJO58_22725, MJO58_23690, MJO58_26530; long-chain-acyl-CoA dehydrogenase: MJO58_09800, MJO58_17320.
6. trans-Tetradec-2-enoyl-CoA <=> (S)-3-Hydroxytetradecanoyl-CoA. (S)-3-Hydroxytetradecanoyl-CoA <=> trans-Tetradec-2-enoyl-CoA + H2O (R04740, EC 4.2.1.17). Catalysed by enoyl-CoA hydratase: MJO58_11400, MJO58_19255, MJO58_21590; 3-hydroxyacyl-CoA dehydrogenase / enoyl-CoA hydratase / 3-hydroxybutyryl-CoA epimerase: MJO58_23340.
7. (S)-3-Hydroxytetradecanoyl-CoA <=> 3-Oxotetradecanoyl-CoA. (S)-3-Hydroxytetradecanoyl-CoA + NAD+ <=> 3-Oxotetradecanoyl-CoA + NADH (R04739, EC 1.1.1.35). Catalysed by 3-hydroxyacyl-CoA dehydrogenase / enoyl-CoA hydratase / 3-hydroxybutyryl-CoA epimerase: MJO58_23340.
8. 3-Oxotetradecanoyl-CoA <=> Lauroyl-CoA + Acetyl-CoA. Lauroyl-CoA + Acetyl-CoA <=> CoA + 3-Oxotetradecanoyl-CoA (R03858, EC 2.3.1.16). Catalysed by acetyl-CoA acyltransferase: MJO58_24955, MJO58_25015, MJO58_06420, MJO58_09445, MJO58_21185, MJO58_23680.
9. Lauroyl-CoA <=> 2-trans-Dodecenoyl-CoA. Lauroyl-CoA + FAD <=> 2-trans-Dodecenoyl-CoA + FADH2 (R03857, EC 1.3.3.6, 1.3.8.7, 1.3.8.8). Catalysed by acyl-CoA oxidase: MJO58_18195; acyl-CoA dehydrogenase: MJO58_00220, MJO58_00795, MJO58_01515, MJO58_01685, MJO58_02280, MJO58_07140, MJO58_07200, MJO58_07840, MJO58_12960, MJO58_15385, MJO58_22725, MJO58_23690, MJO58_26530; long-chain-acyl-CoA dehydrogenase: MJO58_09800, MJO58_17320.
10. 2-trans-Dodecenoyl-CoA <=> (S)-3-Hydroxydodecanoyl-CoA. (S)-3-Hydroxydodecanoyl-CoA <=> 2-trans-Dodecenoyl-CoA + H2O (R04170, EC 4.2.1.17). Catalysed by enoyl-CoA hydratase: MJO58_11400, MJO58_19255, MJO58_21590; 3-hydroxyacyl-CoA dehydrogenase / enoyl-CoA hydratase / 3-hydroxybutyryl-CoA epimerase: MJO58_23340.
11. (S)-3-Hydroxydodecanoyl-CoA <=> 3-Oxododecanoyl-CoA. (S)-3-Hydroxydodecanoyl-CoA + NAD+ <=> 3-Oxododecanoyl-CoA + NADH + H+ (R04741, EC 1.1.1.35). Catalysed by 3-hydroxyacyl-CoA dehydrogenase / enoyl-CoA hydratase / 3-hydroxybutyryl-CoA epimerase: MJO58_23340.
12. 3-Oxododecanoyl-CoA <=> Decanoyl-CoA + Acetyl-CoA. Decanoyl-CoA + Acetyl-CoA <=> CoA + 3-Oxododecanoyl-CoA (R04742, EC 2.3.1.16). Catalysed by acetyl-CoA acyltransferase: MJO58_24955, MJO58_25015, MJO58_06420, MJO58_09445, MJO58_21185, MJO58_23680.
13. Decanoyl-CoA <=> trans-Dec-2-enoyl-CoA. Decanoyl-CoA + FAD <=> trans-Dec-2-enoyl-CoA + FADH2 (R04754, EC 1.3.3.6, 1.3.8.7, 1.3.8.8). Catalysed by acyl-CoA oxidase: MJO58_18195; acyl-CoA dehydrogenase: MJO58_00220, MJO58_00795, MJO58_01515, MJO58_01685, MJO58_02280, MJO58_07140, MJO58_07200, MJO58_07840, MJO58_12960, MJO58_15385, MJO58_22725, MJO58_23690, MJO58_26530; long-chain-acyl-CoA dehydrogenase: MJO58_09800, MJO58_17320.
14. trans-Dec-2-enoyl-CoA <=> (S)-Hydroxydecanoyl-CoA. (S)-Hydroxydecanoyl-CoA <=> trans-Dec-2-enoyl-CoA + H2O (R04744, EC 4.2.1.17). Catalysed by enoyl-CoA hydratase: MJO58_11400, MJO58_19255, MJO58_21590; 3-hydroxyacyl-CoA dehydrogenase / enoyl-CoA hydratase / 3-hydroxybutyryl-CoA epimerase: MJO58_23340.
15. (S)-Hydroxydecanoyl-CoA <=> 3-Oxodecanoyl-CoA. Reaction R04743. No gene is listed for this step.
16. 3-Oxodecanoyl-CoA <=> Octanoyl-CoA + Acetyl-CoA. Octanoyl-CoA + Acetyl-CoA <=> CoA + 3-Oxodecanoyl-CoA (R03778, EC 2.3.1.16). Catalysed by acetyl-CoA acyltransferase: MJO58_24955, MJO58_25015, MJO58_06420, MJO58_09445, MJO58_21185, MJO58_23680.
17. Octanoyl-CoA <=> trans-Oct-2-enoyl-CoA. Octanoyl-CoA + FAD <=> trans-Oct-2-enoyl-CoA + FADH2 (R03777, EC 1.3.3.6, 1.3.8.7, 1.3.8.8). Catalysed by acyl-CoA oxidase: MJO58_18195; acyl-CoA dehydrogenase: MJO58_00220, MJO58_00795, MJO58_01515, MJO58_01685, MJO58_02280, MJO58_07140, MJO58_07200, MJO58_07840, MJO58_12960, MJO58_15385, MJO58_22725, MJO58_23690, MJO58_26530; long-chain-acyl-CoA dehydrogenase: MJO58_09800, MJO58_17320.
18. trans-Oct-2-enoyl-CoA <=> (S)-3-Hydroxyoctanoyl-CoA. (S)-3-Hydroxyoctanoyl-CoA <=> trans-Oct-2-enoyl-CoA + H2O (R04746, EC 4.2.1.17). Catalysed by enoyl-CoA hydratase: MJO58_11400, MJO58_19255, MJO58_21590; 3-hydroxyacyl-CoA dehydrogenase / enoyl-CoA hydratase / 3-hydroxybutyryl-CoA epimerase: MJO58_23340.
19. (S)-3-Hydroxyoctanoyl-CoA <=> 3-Oxooctanoyl-CoA. (S)-3-Hydroxyoctanoyl-CoA + NAD+ <=> 3-Oxooctanoyl-CoA + NADH + H+ (R04745, EC 1.1.1.35). Catalysed by 3-hydroxyacyl-CoA dehydrogenase / enoyl-CoA hydratase / 3-hydroxybutyryl-CoA epimerase: MJO58_23340.
20. 3-Oxooctanoyl-CoA <=> Hexanoyl-CoA + Acetyl-CoA. Hexanoyl-CoA + Acetyl-CoA <=> CoA + 3-Oxooctanoyl-CoA (R04747, EC 2.3.1.16). Catalysed by acetyl-CoA acyltransferase: MJO58_24955, MJO58_25015, MJO58_06420, MJO58_09445, MJO58_21185, MJO58_23680.
21. Hexanoyl-CoA <=> trans-Hex-2-enoyl-CoA. Hexanoyl-CoA + FAD <=> trans-Hex-2-enoyl-CoA + FADH2 (R04751, EC 1.3.3.6, 1.3.8.7, 1.3.8.8). Catalysed by acyl-CoA oxidase: MJO58_18195; acyl-CoA dehydrogenase: MJO58_00220, MJO58_00795, MJO58_01515, MJO58_01685, MJO58_02280, MJO58_07140, MJO58_07200, MJO58_07840, MJO58_12960, MJO58_15385, MJO58_22725, MJO58_23690, MJO58_26530; long-chain-acyl-CoA dehydrogenase: MJO58_09800, MJO58_17320.
22. trans-Hex-2-enoyl-CoA <=> (S)-Hydroxyhexanoyl-CoA. (S)-Hydroxyhexanoyl-CoA <=> trans-Hex-2-enoyl-CoA + H2O (R04749, EC 4.2.1.17). Catalysed by enoyl-CoA hydratase: MJO58_11400, MJO58_19255, MJO58_21590; 3-hydroxyacyl-CoA dehydrogenase / enoyl-CoA hydratase / 3-hydroxybutyryl-CoA epimerase: MJO58_23340.
23. (S)-Hydroxyhexanoyl-CoA <=> 3-Oxohexanoyl-CoA. (S)-Hydroxyhexanoyl-CoA + NAD+ <=> 3-Oxohexanoyl-CoA + NADH + H+ (R04748, EC 1.1.1.35). Catalysed by 3-hydroxyacyl-CoA dehydrogenase / enoyl-CoA hydratase / 3-hydroxybutyryl-CoA epimerase: MJO58_23340.
24. 3-Oxohexanoyl-CoA <=> Butanoyl-CoA + Acetyl-CoA. Acetyl-CoA + Butanoyl-CoA <=> CoA + 3-Oxohexanoyl-CoA (R01177, EC 2.3.1.16, 2.3.1.9). Catalysed by acetyl-CoA C-acetyltransferase: MJO58_02355, MJO58_07855, MJO58_13130, MJO58_13890, MJO58_17595, MJO58_19895, MJO58_20050, MJO58_21575, MJO58_22800, MJO58_23065, MJO58_23345, MJO58_23905, MJO58_24840, MJO58_24955, MJO58_25015; acetyl-CoA acyltransferase: MJO58_24955, MJO58_25015, MJO58_06420, MJO58_09445, MJO58_21185, MJO58_23680.
25. Butanoyl-CoA <=> Crotonoyl-CoA. Butanoyl-CoA + FAD <=> FADH2 + Crotonoyl-CoA (R01175, EC 1.3.3.6, 1.3.8.7). Catalysed by acyl-CoA oxidase: MJO58_18195; acyl-CoA dehydrogenase: MJO58_00220, MJO58_00795, MJO58_01515, MJO58_01685, MJO58_02280, MJO58_07140, MJO58_07200, MJO58_07840, MJO58_12960, MJO58_15385, MJO58_22725, MJO58_23690, MJO58_26530.
26. Crotonoyl-CoA <=> (S)-3-Hydroxybutanoyl-CoA. (S)-3-Hydroxybutanoyl-CoA <=> Crotonoyl-CoA + H2O (R03026, EC 4.2.1.150, 4.2.1.17). Catalysed by enoyl-CoA hydratase: MJO58_11400, MJO58_19255, MJO58_21590; short-chain-enoyl-CoA hydratase: MJO58_22225; 3-hydroxyacyl-CoA dehydrogenase / enoyl-CoA hydratase / 3-hydroxybutyryl-CoA epimerase: MJO58_23340.
27. (S)-3-Hydroxybutanoyl-CoA <=> Acetoacetyl-CoA. (S)-3-Hydroxybutanoyl-CoA + NAD+ <=> Acetoacetyl-CoA + NADH + H+ (R01975, EC 1.1.1.35). Catalysed by 3-hydroxyacyl-CoA dehydrogenase / enoyl-CoA hydratase / 3-hydroxybutyryl-CoA epimerase: MJO58_23340.
28. Acetoacetyl-CoA <=> Acetyl-CoA. 2 Acetyl-CoA <=> CoA + Acetoacetyl-CoA (R00238, EC 2.3.1.16, 2.3.1.9). Catalysed by acetyl-CoA C-acetyltransferase: MJO58_02355, MJO58_07855, MJO58_13130, MJO58_13890, MJO58_17595, MJO58_19895, MJO58_20050, MJO58_21575, MJO58_22800, MJO58_23065, MJO58_23345, MJO58_23905, MJO58_24840, MJO58_24955, MJO58_25015; acetyl-CoA acyltransferase: MJO58_24955, MJO58_25015, MJO58_06420, MJO58_09445, MJO58_21185, MJO58_23680.

## Meromycolic acid biosynthesis, initiation and elongation FAS II (KasA and KasB) (module M00886, complete in this genome)
1. Acetyl-CoA <=> Malonyl-CoA. ATP + Acetyl-CoA + HCO3- <=> ADP + Orthophosphate + Malonyl-CoA (R00742, EC 6.4.1.2). Catalysed by acetyl-CoA carboxylase biotin carboxyl carrier protein: MJO58_06560; acetyl-CoA/propionyl-CoA/long-chain acyl-CoA carboxylase, biotin carboxylase, biotin carboxyl carrier protein: MJO58_06065; acetyl-CoA/propionyl-CoA carboxylase carboxyl transferase subunit: MJO58_16840.
2. Malonyl-CoA + Acyl-carrier protein <=> Malonyl-[acyl-carrier protein]. Malonyl-CoA + Acyl-carrier protein <=> CoA + Malonyl-[acyl-carrier protein] (R01626, EC 2.3.1.39, 2.3.1.-). Catalysed by [acyl-carrier-protein] S-malonyltransferase: MJO58_04525, MJO58_16820; fatty acid synthase, bacteria type: MJO58_19460.
3. Long-chain acyl-CoA + Malonyl-[acyl-carrier protein] => Long-chain 3-oxoacyl-[acyl-carrier protein]. Long-chain acyl-CoA + Malonyl-[acyl-carrier protein] <=> Long-chain 3-oxoacyl-[acyl-carrier protein] + CoA + CO2 (R13257, EC 2.3.1.301). Catalysed by mycobacterial beta-ketoacyl-[acyl-carrier protein] synthase III: MJO58_04045.
4. From the product of step 2: Long-chain acyl-[acyl-carrier protein] + Malonyl-[acyl-carrier protein] => Long-chain 3-oxoacyl-[acyl-carrier protein]. Long-chain acyl-[acyl-carrier protein] + Malonyl-[acyl-carrier protein] <=> Long-chain 3-oxoacyl-[acyl-carrier protein] + CO2 + Acyl-carrier protein (R13258, EC 2.3.1.293). Catalysed by meromycolic acid 3-oxoacyl-[acyl-carrier protein] synthase I: kasA (MJO58_16830).
5. Long-chain 3-oxoacyl-[acyl-carrier protein] => Long-chain (3R)-3-hydroxyacyl-[acyl-carrier protein]. Long-chain (3R)-3-hydroxyacyl-[acyl-carrier protein] + NADP+ <=> Long-chain 3-oxoacyl-[acyl-carrier protein] + NADPH + H+ (R13259, EC 1.1.1.-). Catalysed by meromycolic acid 3-oxoacyl-[acyl-carrier protein] reductase: fabG1 (MJO58_11465).
6. Long-chain (3R)-3-hydroxyacyl-[acyl-carrier protein] => Long-chain trans-2-enoyl-[acyl-carrier protein]. Long-chain (3R)-3-hydroxyacyl-[acyl-carrier protein] <=> Long-chain trans-2-enoyl-[acyl-carrier protein] + H2O (R13260, EC 4.2.1.-). Catalysed by meromycolic acid (3R)-3-hydroxyacyl-[acyl-carrier protein] dehydratase HadA: hadA (MJO58_04425); meromycolic acid (3R)-3-hydroxyacyl-[acyl-carrier protein] dehydratase HadB: hadB (MJO58_04430); meromycolic acid (3R)-3-hydroxyacyl-[acyl-carrier protein] dehydratase HadAB: MJO58_23005.
7. Long-chain trans-2-enoyl-[acyl-carrier protein] => Long-chain acyl-[acyl-carrier protein]. Long-chain acyl-[acyl-carrier protein] + NAD+ <=> Long-chain trans-2-enoyl-[acyl-carrier protein] + NADH + H+ (R13261, EC 1.3.1.118). Catalysed by meromycolic acid enoyl-[acyl-carrier protein] reductase: inhA (MJO58_11470).
8. From the product of step 2: Very-long-chain acyl-[acyl-carrier protein] + Malonyl-[acyl-carrier protein] => Very-long-chain 3-oxoacyl-[acyl-carrier protein]. Very-long-chain acyl-[acyl-carrier protein] + Malonyl-[acyl-carrier protein] <=> Very-long-chain 3-oxoacyl-[acyl-carrier protein] + CO2 + Acyl-carrier protein (R13262, EC 2.3.1.293). Catalysed by meromycolic acid 3-oxoacyl-[acyl-carrier protein] synthase I: kasA.
9. Very-long-chain 3-oxoacyl-[acyl-carrier protein] => Very-long-chain (3R)-3-hydroxyacyl-[acyl-carrier protein]. Very-long-chain (3R)-3-hydroxyacyl-[acyl-carrier protein] + NADP+ <=> Very-long-chain 3-oxoacyl-[acyl-carrier protein] + NADPH + H+ (R13263, EC 1.1.1.-). Catalysed by meromycolic acid 3-oxoacyl-[acyl-carrier protein] reductase: fabG1.
10. Very-long-chain (3R)-3-hydroxyacyl-[acyl-carrier protein] => Very-long-chain trans-2-enoyl-[acyl-carrier protein]. Very-long-chain (3R)-3-hydroxyacyl-[acyl-carrier protein] <=> Very-long-chain trans-2-enoyl-[acyl-carrier protein] + H2O (R13264, EC 4.2.1.-). Catalysed by meromycolic acid (3R)-3-hydroxyacyl-[acyl-carrier protein] dehydratase HadA: hadA; meromycolic acid (3R)-3-hydroxyacyl-[acyl-carrier protein] dehydratase HadB: hadB; meromycolic acid (3R)-3-hydroxyacyl-[acyl-carrier protein] dehydratase HadAB: MJO58_23005.
11. Very-long-chain trans-2-enoyl-[acyl-carrier protein] => Very-long-chain acyl-[acyl-carrier protein]. Very-long-chain acyl-[acyl-carrier protein] + NAD+ <=> Very-long-chain trans-2-enoyl-[acyl-carrier protein] + NADH + H+ (R13265, EC 1.3.1.118). Catalysed by meromycolic acid enoyl-[acyl-carrier protein] reductase: inhA.
12. From the product of step 2: Ultra-long-chain mono-unsaturated acyl-[acyl-carrier protein] + Malonyl-[acyl-carrier protein] <=> Ultra-long-chain mono-unsaturated 3-oxo-fatty acyl-[acyl-carrier protein]. Ultra-long-chain mono-unsaturated acyl-[acyl-carrier protein] + Malonyl-[acyl-carrier protein] <=> Ultra-long-chain mono-unsaturated 3-oxo-fatty acyl-[acyl-carrier protein] + CO2 + Acyl-carrier protein (R13266, EC 2.3.1.293). Catalysed by meromycolic acid 3-oxoacyl-[acyl-carrier protein] synthase I: kasA.
13. Ultra-long-chain mono-unsaturated 3-oxo-fatty acyl-[acyl-carrier protein] <=> Ultra-long-chain mono-unsaturated (3R)-3-hydroxyacyl-[acyl-carrier protein]. Ultra-long-chain mono-unsaturated (3R)-3-hydroxyacyl-[acyl-carrier protein] + NADP+ <=> Ultra-long-chain mono-unsaturated 3-oxo-fatty acyl-[acyl-carrier protein] + NADPH + H+ (R13267, EC 1.1.1.-). Catalysed by meromycolic acid 3-oxoacyl-[acyl-carrier protein] reductase: fabG1.
14. Ultra-long-chain mono-unsaturated (3R)-3-hydroxyacyl-[acyl-carrier protein] <=> Ultra-long-chain mono-unsaturated trans-2-enoyl-[acyl-carrier protein]. Ultra-long-chain mono-unsaturated (3R)-3-hydroxyacyl-[acyl-carrier protein] <=> Ultra-long-chain mono-unsaturated trans-2-enoyl-[acyl-carrier protein] + H2O (R13268, EC 4.2.1.-). Catalysed by meromycolic acid (3R)-3-hydroxyacyl-[acyl-carrier protein] dehydratase HadA: hadA; meromycolic acid (3R)-3-hydroxyacyl-[acyl-carrier protein] dehydratase HadB: hadB; meromycolic acid (3R)-3-hydroxyacyl-[acyl-carrier protein] dehydratase HadAB: MJO58_23005.
15. Ultra-long-chain mono-unsaturated trans-2-enoyl-[acyl-carrier protein] <=> Ultra-long-chain mono-unsaturated acyl-[acyl-carrier protein]. Ultra-long-chain mono-unsaturated acyl-[acyl-carrier protein] + NAD+ <=> Ultra-long-chain mono-unsaturated trans-2-enoyl-[acyl-carrier protein] + NADH + H+ (R13269, EC 1.3.1.118). Catalysed by meromycolic acid enoyl-[acyl-carrier protein] reductase: inhA.
16. From the product of step 2: Ultra-long-chain di-unsaturated acyl-[acyl-carrier protein] + Malonyl-[acyl-carrier protein] <=> Ultra-long-chain di-unsaturated 3-oxo-fatty acyl-[acyl-carrier protein]. Ultra-long-chain di-unsaturated acyl-[acyl-carrier protein] + Malonyl-[acyl-carrier protein] <=> Ultra-long-chain di-unsaturated 3-oxo-fatty acyl-[acyl-carrier protein] + CO2 + Acyl-carrier protein (R13270, EC 2.3.1.294). Catalysed by meromycolic acid 3-oxoacyl-[acyl-carrier protein] synthase II: kasB (MJO58_05580), kasB (MJO58_16835).
17. Ultra-long-chain di-unsaturated 3-oxo-fatty acyl-[acyl-carrier protein] <=> Ultra-long-chain di-unsaturated (3R)-3-hydroxyacyl-[acyl-carrier protein]. Ultra-long-chain di-unsaturated (3R)-3-hydroxyacyl-[acyl-carrier protein] + NADP+ <=> Ultra-long-chain di-unsaturated 3-oxo-fatty acyl-[acyl-carrier protein] + NADPH + H+ (R13271, EC 1.1.1.-). Catalysed by meromycolic acid 3-oxoacyl-[acyl-carrier protein] reductase: fabG1.
18. Ultra-long-chain di-unsaturated (3R)-3-hydroxyacyl-[acyl-carrier protein] <=> Ultra-long-chain di-unsaturated trans-2-enoyl-[acyl-carrier protein]. Ultra-long-chain di-unsaturated (3R)-3-hydroxyacyl-[acyl-carrier protein] <=> Ultra-long-chain di-unsaturated trans-2-enoyl-[acyl-carrier protein] + H2O (R13272, EC 4.2.1.-). Catalysed by meromycolic acid (3R)-3-hydroxyacyl-[acyl-carrier protein] dehydratase HadB: hadB; meromycolic acid (3R)-3-hydroxyacyl-[acyl-carrier protein] dehydratase HadC: hadC (MJO58_04435); meromycolic acid (3R)-3-hydroxyacyl-[acyl-carrier protein] dehydratase HadD: MJO58_03890.
19. Ultra-long-chain di-unsaturated trans-2-enoyl-[acyl-carrier protein] <=> Ultra-long-chain di-unsaturated acyl-[acyl-carrier protein]. Ultra-long-chain di-unsaturated acyl-[acyl-carrier protein] + NAD+ <=> Ultra-long-chain di-unsaturated trans-2-enoyl-[acyl-carrier protein] + NADH + H+ (R13273, EC 1.3.1.118). Catalysed by meromycolic acid enoyl-[acyl-carrier protein] reductase: inhA.

## Citrate cycle (TCA cycle, Krebs cycle) (module M00009, complete in this genome)
1. Acetyl-CoA + Oxaloacetate <=> Citrate. Citrate + CoA <=> Acetyl-CoA + H2O + Oxaloacetate (R00351, EC 2.3.3.1, 2.3.3.5). Catalysed by citrate synthase: MJO58_21270, MJO58_23155, MJO58_23165.
2. Citrate <=> Isocitrate. Citrate <=> cis-Aconitate + H2O (R01325, EC 4.2.1.3). Catalysed by aconitate hydratase: MJO58_11420. Then: Isocitrate <=> cis-Aconitate + H2O (R01900, EC 4.2.1.3). Catalysed by aconitate hydratase: MJO58_11420. Alternatively: Citrate <=> Isocitrate (R01324, EC 4.2.1.3). Catalysed by aconitate hydratase: MJO58_11420.
3. Isocitrate <=> 2-Oxoglutarate. Isocitrate + NADP+ <=> Oxalosuccinate + NADPH + H+ (R01899, EC 1.1.1.42). Catalysed by isocitrate dehydrogenase: MJO58_05735, MJO58_05740. Then: Oxalosuccinate <=> 2-Oxoglutarate + CO2 (R00268, EC 1.1.1.42). Catalysed by isocitrate dehydrogenase: MJO58_05735, MJO58_05740. Alternatively: Isocitrate + NADP+ <=> 2-Oxoglutarate + CO2 + NADPH + H+ (R00267, EC 1.1.1.42). Catalysed by isocitrate dehydrogenase: MJO58_05735, MJO58_05740.
4. 2-Oxoglutarate + Enzyme N6-(lipoyl)lysine => [Dihydrolipoyllysine-residue succinyltransferase] S-succinyldihydrolipoyllysine. 2-Oxoglutarate + Thiamin diphosphate <=> 3-Carboxy-1-hydroxypropyl-ThPP + CO2 (R00621, EC 1.2.4.2). Catalysed by multifunctional 2-oxoglutarate metabolism enzyme: MJO58_20650. Then: 3-Carboxy-1-hydroxypropyl-ThPP + Enzyme N6-(lipoyl)lysine <=> [Dihydrolipoyllysine-residue succinyltransferase] S-succinyldihydrolipoyllysine + Thiamin diphosphate (R03316, EC 1.2.4.2). Catalysed by multifunctional 2-oxoglutarate metabolism enzyme: MJO58_20650. Alternatively: 2-Oxoglutarate + Enzyme N6-(lipoyl)lysine <=> [Dihydrolipoyllysine-residue succinyltransferase] S-succinyldihydrolipoyllysine + CO2 (R01700, EC 1.2.4.2). Catalysed by multifunctional 2-oxoglutarate metabolism enzyme: MJO58_20650.
5. [Dihydrolipoyllysine-residue succinyltransferase] S-succinyldihydrolipoyllysine => Succinyl-CoA + Enzyme N6-(dihydrolipoyl)lysine. Succinyl-CoA + Enzyme N6-(dihydrolipoyl)lysine <=> CoA + [Dihydrolipoyllysine-residue succinyltransferase] S-succinyldihydrolipoyllysine (R02570, EC 2.3.1.61). Catalysed by multifunctional 2-oxoglutarate metabolism enzyme: MJO58_20650.
6. Enzyme N6-(dihydrolipoyl)lysine <=> Enzyme N6-(lipoyl)lysine. Enzyme N6-(dihydrolipoyl)lysine + NAD+ <=> Enzyme N6-(lipoyl)lysine + NADH + H+ (R07618, EC 1.8.1.4). Catalysed by dihydrolipoyl dehydrogenase: lpdA (MJO58_03680).
Alternative to steps 4-5: 2-Oxoglutarate <=> Succinyl-CoA. 2 Reduced ferredoxin + Succinyl-CoA + CO2 + 2 H+ <=> 2 Oxidized ferredoxin + 2-Oxoglutarate + CoA (R01197, EC 1.2.7.11, 1.2.7.3). Catalysed by 2-oxoglutarate/2-oxoacid ferredoxin oxidoreductase subunit alpha: MJO58_19060; 2-oxoglutarate/2-oxoacid ferredoxin oxidoreductase subunit beta: MJO58_19055.
7. Succinyl-CoA <=> Succinate. ATP + Succinate + CoA <=> ADP + Orthophosphate + Succinyl-CoA (R00405, EC 6.2.1.5). Catalysed by succinyl-CoA synthetase alpha subunit: sucD (MJO58_22805); succinyl-CoA synthetase beta subunit: sucC (MJO58_22810).
8. Succinate <=> Fumarate. Quinone + Succinate <=> Hydroquinone + Fumarate (R02164, EC 1.3.5.1). Catalysed by succinate dehydrogenase flavoprotein subunit: MJO58_02380, sdhA (MJO58_05830); succinate dehydrogenase iron-sulfur subunit: MJO58_02375, MJO58_05825; succinate dehydrogenase cytochrome b subunit: sdhC (MJO58_05840); succinate dehydrogenase membrane anchor subunit: MJO58_05835.
9. Fumarate <=> (S)-Malate. (S)-Malate <=> Fumarate + H2O (R01082, EC 4.2.1.2). Catalysed by fumarate hydratase, class II: MJO58_21465.
10. (S)-Malate <=> Oxaloacetate. (S)-Malate + NAD+ <=> Oxaloacetate + NADH + H+ (R00342, EC 1.1.1.37). Catalysed by malate dehydrogenase: MJO58_20675. Alternatively: (S)-Malate + Quinone <=> Oxaloacetate + Hydroquinone (R00361, EC 1.1.5.4). Catalysed by malate dehydrogenase (quinone): mqo (MJO58_09315).

## De novo purine biosynthesis, PRPP + glutamine => IMP (module M00048, complete in this genome)
1. 5-Phospho-alpha-D-ribose 1-diphosphate + L-Glutamine <=> 5-Phosphoribosylamine. 5-Phosphoribosylamine + Diphosphate + L-Glutamate <=> L-Glutamine + 5-Phospho-alpha-D-ribose 1-diphosphate + H2O (R01072, EC 2.4.2.14). Catalysed by amidophosphoribosyltransferase: purF (MJO58_24230).
2. 5-Phosphoribosylamine <=> 5'-Phosphoribosylglycinamide. ATP + 5-Phosphoribosylamine + Glycine <=> ADP + Orthophosphate + 5'-Phosphoribosylglycinamide (R04144, EC 6.3.4.13). Catalysed by phosphoribosylamine---glycine ligase: purD (MJO58_24435).
